Microbial metabolism in diverse environments - Pseudomonas versuta (part 1 of 3)
KEGG pathway ppsy01120
Organism: Pseudomonas versuta (Prokaryotes > Bacteria > other Gammaproteobacteria > Pseudomonas)
Projected from a reference pathway through KEGG orthologs, so not all of it need apply to this organism.
Class: Pathway map

Pentose phosphate pathway (Pentose phosphate cycle) (module M00004, complete in this genome)
Step 1: beta-D-Glucose 6-phosphate <=> D-Glucono-1,5-lactone 6-phosphate. beta-D-Glucose 6-phosphate + NADP+ <=> D-Glucono-1,5-lactone 6-phosphate + NADPH + H+ (R02736, EC 1.1.1.363, 1.1.1.49). Catalysed by glucose-6-phosphate 1-dehydrogenase: AOC04_13365, AOC04_14690. Alternatively: beta-D-Glucose 6-phosphate + NAD+ <=> D-Glucono-1,5-lactone 6-phosphate + NADH + H+ (R10907, EC 1.1.1.363). Catalysed by glucose-6-phosphate 1-dehydrogenase: AOC04_13365, AOC04_14690.
Step 2: D-Glucono-1,5-lactone 6-phosphate <=> 6-Phospho-D-gluconate. D-Glucono-1,5-lactone 6-phosphate + H2O <=> 6-Phospho-D-gluconate (R02035, EC 3.1.1.31). Catalysed by 6-phosphogluconolactonase: AOC04_14685; 6-phosphogluconolactonase: AOC04_07090, AOC04_09690.
Step 3: 6-Phospho-D-gluconate <=> D-Ribulose 5-phosphate. 6-Phospho-D-gluconate + NADP+ <=> D-Ribulose 5-phosphate + CO2 + NADPH + H+ (R01528, EC 1.1.1.44). Catalysed by 6-phosphogluconate dehydrogenase: AOC04_13370. Alternatively: 6-Phospho-D-gluconate + NAD+ <=> D-Ribulose 5-phosphate + CO2 + NADH + H+ (R10221, EC 1.1.1.343). Catalysed by 6-phosphogluconate dehydrogenase: AOC04_13370.
Step 4: D-Ribulose 5-phosphate <=> D-Xylulose 5-phosphate (R01529, EC 5.1.3.1). Catalysed by ribulose-phosphate 3-epimerase: AOC04_22445.
Step 5: From the product of step 3: D-Ribulose 5-phosphate <=> D-Ribose 5-phosphate. D-Ribose 5-phosphate <=> D-Ribulose 5-phosphate (R01056, EC 5.3.1.6). Catalysed by ribose 5-phosphate isomerase A: AOC04_21330.
Step 6: D-Ribose 5-phosphate + D-Xylulose 5-phosphate <=> Sedoheptulose 7-phosphate + D-Glyceraldehyde 3-phosphate. Sedoheptulose 7-phosphate + D-Glyceraldehyde 3-phosphate <=> D-Ribose 5-phosphate + D-Xylulose 5-phosphate (R01641, EC 2.2.1.1). Catalysed by transketolase: AOC04_21840.
Step 7: Sedoheptulose 7-phosphate + D-Glyceraldehyde 3-phosphate <=> D-Erythrose 4-phosphate + D-Fructose 6-phosphate (R08575, EC 2.2.1.2). Catalysed by transaldolase: AOC04_05845.
Step 8: D-Erythrose 4-phosphate + D-Xylulose 5-phosphate <=> D-Fructose 6-phosphate + D-Glyceraldehyde 3-phosphate. D-Fructose 6-phosphate + D-Glyceraldehyde 3-phosphate <=> D-Erythrose 4-phosphate + D-Xylulose 5-phosphate (R01067, EC 2.2.1.1). Catalysed by transketolase: AOC04_21840.
Step 9: D-Fructose 6-phosphate <=> alpha-D-Glucose 6-phosphate. alpha-D-Glucose 6-phosphate <=> D-Fructose 6-phosphate (R13199, EC 5.3.1.9). Catalysed by glucose-6-phosphate isomerase: AOC04_16720; glucose-6-phosphate isomerase, archaeal: AOC04_06195.
Step 10: alpha-D-Glucose 6-phosphate <=> beta-D-Glucose 6-phosphate (R02739, EC 5.1.3.15, 5.3.1.9). Catalysed by glucose-6-phosphate 1-epimerase: AOC04_19905; glucose-6-phosphate isomerase: AOC04_16720; glucose-6-phosphate isomerase, archaeal: AOC04_06195.

Lysine degradation, bacteria, L-lysine => glutarate => succinate/acetyl-CoA (module M00957, complete in this genome)
Step 1: L-Lysine <=> 5-Aminopentanamide. L-Lysine + Oxygen <=> 5-Aminopentanamide + CO2 + H2O (R00449, EC 1.13.12.2). Catalysed by lysine 2-monooxygenase: AOC04_22275.
Step 2: 5-Aminopentanamide <=> 5-Aminopentanoate. 5-Aminopentanamide + H2O <=> 5-Aminopentanoate + Ammonia (R02273, EC 3.5.1.30). Catalysed by 5-aminopentanamidase: AOC04_22270.
Step 3: 5-Aminopentanoate <=> 5-Oxopentanoate. 5-Aminopentanoate + 2-Oxoglutarate <=> 5-Oxopentanoate + L-Glutamate (R02274, EC 2.6.1.48). Catalysed by 4-aminobutyrate aminotransferase / (S)-3-amino-2-methylpropionate transaminase / 5-aminovalerate transaminase: AOC04_01675; 5-aminovalerate/4-aminobutyrate aminotransferase: AOC04_19650.
Step 4: 5-Oxopentanoate <=> Glutarate. 5-Oxopentanoate + NAD+ + H2O <=> Glutarate + NADH + H+ (R02401, EC 1.2.1.20). Catalysed by succinate-semialdehyde dehydrogenase / glutarate-semialdehyde dehydrogenase: gabD (AOC04_19655).
Step 5: Glutarate + 2-Oxoglutarate <=> (S)-2-Hydroxyglutarate + Succinate. Reaction R12216. No gene is listed for this step.
Step 6: (S)-2-Hydroxyglutarate <=> 2-Oxoglutarate. Reaction R12217. No gene is listed for this step.
Step 7: From the product of step 4: Glutarate <=> Glutaryl-CoA. Glutarate + Succinyl-CoA <=> Glutaryl-CoA + Succinate (R13035, EC 2.8.3.-). Catalysed by glutaryl-CoA transferase: AOC04_19775.
Step 8: Glutaryl-CoA <=> Crotonoyl-CoA. Glutaryl-CoA + Electron-transferring flavoprotein <=> Crotonoyl-CoA + Reduced electron-transferring flavoprotein + CO2 (R02488, EC 1.3.8.6). Catalysed by glutaryl-CoA dehydrogenase: AOC04_19780.
Step 9: Crotonoyl-CoA <=> (S)-3-Hydroxybutanoyl-CoA. (S)-3-Hydroxybutanoyl-CoA <=> Crotonoyl-CoA + H2O (R03026, EC 4.2.1.17). Catalysed by enoyl-CoA hydratase: AOC04_06520, AOC04_07900; 3-hydroxyacyl-CoA dehydrogenase / enoyl-CoA hydratase / 3-hydroxybutyryl-CoA epimerase / enoyl-CoA isomerase: fadB (AOC04_03745).
Step 10: (S)-3-Hydroxybutanoyl-CoA <=> Acetoacetyl-CoA. (S)-3-Hydroxybutanoyl-CoA + NAD+ <=> Acetoacetyl-CoA + NADH + H+ (R01975, EC 1.1.1.35). Catalysed by 3-hydroxyacyl-CoA dehydrogenase / enoyl-CoA hydratase / 3-hydroxybutyryl-CoA epimerase / enoyl-CoA isomerase: fadB.
Step 11: Acetoacetyl-CoA <=> Acetyl-CoA. 2 Acetyl-CoA <=> CoA + Acetoacetyl-CoA (R00238, EC 2.3.1.16, 2.3.1.9). Catalysed by acetyl-CoA C-acetyltransferase: AOC04_06375, AOC04_06395, AOC04_06510, AOC04_10100, AOC04_16730, AOC04_17480; acetyl-CoA acyltransferase: AOC04_06375, AOC04_06395, fadA (AOC04_03750).

Benzoate degradation, benzoate => catechol / methylbenzoate => methylcatechol (module M00551, complete in this genome)
Step 1: Benzoate <=> (1R,6S)-1,6-Dihydroxycyclohexa-2,4-diene-1-carboxylate. Benzoate + NADH + H+ + Oxygen <=> (1R,6S)-1,6-Dihydroxycyclohexa-2,4-diene-1-carboxylate + NAD+ (R05621, EC 1.14.12.10). Catalysed by benzoate/toluate 1,2-dioxygenase subunit alpha: AOC04_06630; benzoate/toluate 1,2-dioxygenase subunit beta: AOC04_06635; benzoate/toluate 1,2-dioxygenase reductase component: AOC04_06640.
Step 2: (1R,6S)-1,6-Dihydroxycyclohexa-2,4-diene-1-carboxylate <=> Catechol. (1R,6S)-1,6-Dihydroxycyclohexa-2,4-diene-1-carboxylate + NAD+ <=> Catechol + NADH + CO2 + H+ (R00813, EC 1.3.1.25). Catalysed by dihydroxycyclohexadiene carboxylate dehydrogenase: benD (AOC04_06645).
Step 3: New starting compound: Toluate <=> cis-1,2-Dihydroxy-4-methylcyclohexa-3,5-diene-1-carboxylate. Toluate + Oxygen + NADH + H+ <=> cis-1,2-Dihydroxy-4-methylcyclohexa-3,5-diene-1-carboxylate + NAD+ (R05290, EC 1.14.12.-). Catalysed by benzoate/toluate 1,2-dioxygenase subunit alpha: AOC04_06630; benzoate/toluate 1,2-dioxygenase subunit beta: AOC04_06635; benzoate/toluate 1,2-dioxygenase reductase component: AOC04_06640.
Step 4: cis-1,2-Dihydroxy-4-methylcyclohexa-3,5-diene-1-carboxylate <=> 4-Methylcatechol. cis-1,2-Dihydroxy-4-methylcyclohexa-3,5-diene-1-carboxylate + NAD+ <=> 4-Methylcatechol + CO2 + NADH + H+ (R05292, EC 1.3.1.67). Catalysed by dihydroxycyclohexadiene carboxylate dehydrogenase: benD.
Step 5: New starting compound: o-Toluate <=> 1,2-Dihydroxy-6-methylcyclohexa-3,5-dienecarboxylate. o-Toluate + Oxygen + NADH + H+ <=> 1,2-Dihydroxy-6-methylcyclohexa-3,5-dienecarboxylate + NAD+ (R05428, EC 1.14.12.-). Catalysed by benzoate/toluate 1,2-dioxygenase subunit alpha: AOC04_06630; benzoate/toluate 1,2-dioxygenase subunit beta: AOC04_06635; benzoate/toluate 1,2-dioxygenase reductase component: AOC04_06640.
Step 6: 1,2-Dihydroxy-6-methylcyclohexa-3,5-dienecarboxylate <=> 2,3-Dihydroxytoluene. 1,2-Dihydroxy-6-methylcyclohexa-3,5-dienecarboxylate + NAD+ <=> 2,3-Dihydroxytoluene + NADH + CO2 + H+ (R05314, EC 1.3.1.68). Catalysed by dihydroxycyclohexadiene carboxylate dehydrogenase: benD.
Step 7: New starting compound: m-Methylbenzoate <=> 1,6-Dihydroxy-5-methylcyclohexa-2,4-dienecarboxylate. m-Methylbenzoate + NADH + Oxygen + H+ <=> 1,6-Dihydroxy-5-methylcyclohexa-2,4-dienecarboxylate + NAD+ (R05665, EC 1.14.12.-). Catalysed by benzoate/toluate 1,2-dioxygenase subunit alpha: AOC04_06630; benzoate/toluate 1,2-dioxygenase subunit beta: AOC04_06635; benzoate/toluate 1,2-dioxygenase reductase component: AOC04_06640.
Step 8: 1,6-Dihydroxy-5-methylcyclohexa-2,4-dienecarboxylate <=> 2,3-Dihydroxytoluene. 1,6-Dihydroxy-5-methylcyclohexa-2,4-dienecarboxylate + NAD+ <=> 2,3-Dihydroxytoluene + CO2 + NADH + H+ (R05309, EC 1.3.1.-). Catalysed by dihydroxycyclohexadiene carboxylate dehydrogenase: benD.

Trans-cinnamate degradation, trans-cinnamate => acetyl-CoA (module M00545, complete in this genome)
Step 1: trans-Cinnamate <=> cis-3-(3-Carboxyethenyl)-3,5-cyclohexadiene-1,2-diol. trans-Cinnamate + Oxygen + NADH + H+ <=> cis-3-(3-Carboxyethenyl)-3,5-cyclohexadiene-1,2-diol + NAD+ (R06783, EC 1.14.12.19). Catalysed by 3-phenylpropionate/trans-cinnamate dioxygenase ferredoxin reductase component: AOC04_06870; 3-phenylpropionate/trans-cinnamate dioxygenase ferredoxin component: AOC04_06865.
Step 2: cis-3-(3-Carboxyethenyl)-3,5-cyclohexadiene-1,2-diol <=> trans-2,3-Dihydroxycinnamate. Reaction R06785. No gene is listed for this step.
Step 3: From the substrate of step 1: trans-Cinnamate => trans-3-Hydroxycinnamate. Reaction R06781. No gene is listed for this step.
Step 4: trans-3-Hydroxycinnamate <=> trans-2,3-Dihydroxycinnamate. trans-3-Hydroxycinnamate + Oxygen + NADH + H+ <=> trans-2,3-Dihydroxycinnamate + H2O + NAD+ (R06787, EC 1.14.13.127). Catalysed by 3-(3-hydroxy-phenyl)propionate hydroxylase: mhpA (AOC04_16940).
Step 5: trans-2,3-Dihydroxycinnamate <=> 2-Hydroxy-6-ketononatrienedioate. trans-2,3-Dihydroxycinnamate + Oxygen <=> 2-Hydroxy-6-ketononatrienedioate (R06788, EC 1.13.11.16). Catalysed by 2,3-dihydroxyphenylpropionate 1,2-dioxygenase: mhpB (AOC04_16945).
Step 6: 2-Hydroxy-6-ketononatrienedioate <=> 2-Hydroxy-2,4-pentadienoate. 2-Hydroxy-6-ketononatrienedioate + H2O <=> 2-Hydroxy-2,4-pentadienoate + Fumarate (R06789, EC 3.7.1.14). Catalysed by 2-hydroxy-6-oxonona-2,4-dienedioate hydrolase: AOC04_16950.
Step 7: 2-Hydroxy-2,4-pentadienoate <=> 4-Hydroxy-2-oxopentanoate. 2-Hydroxy-2,4-pentadienoate + H2O <=> 4-Hydroxy-2-oxopentanoate (R02601, EC 4.2.1.80). Catalysed by 2-keto-4-pentenoate hydratase: AOC04_16955; 2-oxopent-4-enoate/cis-2-oxohex-4-enoate hydratase: AOC04_07835.
Step 8: 4-Hydroxy-2-oxopentanoate <=> Acetaldehyde. Acetaldehyde + Pyruvate <=> 4-Hydroxy-2-oxopentanoate (R00750, EC 4.1.3.39). Catalysed by 4-hydroxy 2-oxovalerate aldolase: AOC04_16965; 4-hydroxy-2-oxovalerate/4-hydroxy-2-oxohexanoate aldolase: AOC04_07825.
Step 9: Acetaldehyde <=> Acetyl-CoA. Acetaldehyde + CoA + NAD+ <=> Acetyl-CoA + NADH + H+ (R00228, EC 1.2.1.10). Catalysed by acetaldehyde dehydrogenase: AOC04_16960; acetaldehyde/propanal dehydrogenase: AOC04_07830.

Methylcitrate cycle (module M00982, complete in this genome)
Step 1: Oxaloacetate + Propanoyl-CoA <=> 2-Methylcitrate. 2-Methylcitrate + CoA <=> Propanoyl-CoA + Oxaloacetate + H2O (R00931, EC 2.3.3.5). Catalysed by 2-methylcitrate synthase: AOC04_02845.
Step 2: 2-Methylcitrate <=> 2-Methyl-trans-aconitate. 2-Methylcitrate <=> 2-Methyl-trans-aconitate + H2O (R11263, EC 4.2.1.117). Catalysed by 2-methylcitrate dehydratase (2-methyl-trans-aconitate forming): AOC04_02850.
Step 3: 2-Methyl-trans-aconitate <=> (Z)-But-2-ene-1,2,3-tricarboxylate (R11264, EC 5.3.3.-). Catalysed by 2-methylaconitate isomerase: AOC04_02855.
Alternative to steps 2-3: 2-Methylcitrate <=> (Z)-But-2-ene-1,2,3-tricarboxylate. 2-Methylcitrate <=> (Z)-But-2-ene-1,2,3-tricarboxylate + H2O (R04424, EC 4.2.1.79). Catalysed by 2-methylcitrate dehydratase: prpD (AOC04_14055).
Step 4: (Z)-But-2-ene-1,2,3-tricarboxylate <=> (2S,3R)-3-Hydroxybutane-1,2,3-tricarboxylate. (2S,3R)-3-Hydroxybutane-1,2,3-tricarboxylate <=> (Z)-But-2-ene-1,2,3-tricarboxylate + H2O (R04425, EC 4.2.1.99). Catalysed by aconitate hydratase 2 / 2-methylisocitrate dehydratase: AOC04_13810; aconitate hydratase A / 2-methylisocitrate dehydratase: AOC04_05120.
Step 5: (2S,3R)-3-Hydroxybutane-1,2,3-tricarboxylate <=> Succinate. (2S,3R)-3-Hydroxybutane-1,2,3-tricarboxylate <=> Pyruvate + Succinate (R00409, EC 4.1.3.30). Catalysed by isocitrate/methylisocitrate lyase: AOC04_04625; methylisocitrate lyase: prpB (AOC04_02840).
Step 6: Succinate <=> Fumarate. Quinone + Succinate <=> Hydroquinone + Fumarate (R02164, EC 1.3.5.1). Catalysed by succinate dehydrogenase flavoprotein subunit: sdhA (AOC04_04450); succinate dehydrogenase iron-sulfur subunit: sdhB (AOC04_04455); succinate dehydrogenase cytochrome b subunit: AOC04_04440; succinate dehydrogenase membrane anchor subunit: AOC04_04445.
Step 7: Fumarate <=> (S)-Malate. (S)-Malate <=> Fumarate + H2O (R01082, EC 4.2.1.2). Catalysed by fumarate hydratase, class I: AOC04_14065; fumarate hydratase, class II: AOC04_04760, aspA (AOC04_16155).
Step 8: (S)-Malate <=> Oxaloacetate. (S)-Malate + Quinone <=> Oxaloacetate + Hydroquinone (R00361, EC 1.1.5.4). Catalysed by malate dehydrogenase (quinone): AOC04_00770, AOC04_10350.

Entner-Doudoroff pathway, glucose-6P => glyceraldehyde-3P + pyruvate (module M00008, complete in this genome)
Step 1: beta-D-Glucose 6-phosphate <=> D-Glucono-1,5-lactone 6-phosphate. Reaction R02736 (AOC04_13365, AOC04_14690), as in step 1 of module M00004.
Step 2: D-Glucono-1,5-lactone 6-phosphate <=> 6-Phospho-D-gluconate. Reaction R02035 (AOC04_14685, AOC04_07090, AOC04_09690), as in step 2 of module M00004.
Step 3: 6-Phospho-D-gluconate <=> 2-Dehydro-3-deoxy-6-phospho-D-gluconate. 6-Phospho-D-gluconate <=> 2-Dehydro-3-deoxy-6-phospho-D-gluconate + H2O (R02036, EC 4.2.1.12). Catalysed by phosphogluconate dehydratase: AOC04_14745.
Step 4: 2-Dehydro-3-deoxy-6-phospho-D-gluconate <=> D-Glyceraldehyde 3-phosphate + Pyruvate (R05605, EC 4.1.2.14). Catalysed by 2-dehydro-3-deoxyphosphogluconate aldolase / (4S)-4-hydroxy-2-oxoglutarate aldolase: AOC04_06190, AOC04_14680.

Assimilatory sulfate reduction, sulfate => H2S (module M00176, complete in this genome)
Step 1: Sulfate <=> Adenylyl sulfate. ATP + Sulfate <=> Diphosphate + Adenylyl sulfate (R00529, EC 2.7.7.4). Catalysed by bifunctional enzyme CysN/CysC: AOC04_16020; sulfate adenylyltransferase subunit 2: AOC04_16025.
Step 2: Adenylyl sulfate <=> 3'-Phosphoadenylyl sulfate. ATP + Adenylyl sulfate <=> ADP + 3'-Phosphoadenylyl sulfate (R00509, EC 2.7.1.25). Catalysed by bifunctional enzyme CysN/CysC: AOC04_16020.
Step 3: 3'-Phosphoadenylyl sulfate <=> Sulfite. Thioredoxin + 3'-Phosphoadenylyl sulfate <=> Thioredoxin disulfide + Sulfite + Adenosine 3',5'-bisphosphate (R02021, EC 1.8.4.8). Catalysed by phosphoadenosine phosphosulfate reductase: AOC04_02810.
Step 4: Sulfite <=> Hydrogen sulfide. Hydrogen sulfide + 3 NADP+ + 3 H2O <=> Sulfite + 3 NADPH + 3 H+ (R00858, EC 1.8.1.2). Catalysed by sulfite reductase (NADPH) flavoprotein alpha-component: AOC04_00640; sulfite reductase (NADPH) hemoprotein beta-component: AOC04_08080.

Catechol ortho-cleavage, catechol => 3-oxoadipate (module M00568, complete in this genome)
Step 1: Catechol <=> cis,cis-Muconate. Catechol + Oxygen <=> cis,cis-Muconate (R00817, EC 1.13.11.1). Catalysed by catechol 1,2-dioxygenase: AOC04_06655, AOC04_11355.
Step 2: cis,cis-Muconate <=> (S)-5-Oxo-2,5-dihydrofuran-2-acetate (R06989, EC 5.5.1.1). Catalysed by muconate cycloisomerase: AOC04_11365.
Step 3: (S)-5-Oxo-2,5-dihydrofuran-2-acetate <=> 2-Oxo-2,3-dihydrofuran-5-acetate (R06990, EC 5.3.3.4). Catalysed by muconolactone D-isomerase: AOC04_11360.
Step 4: 2-Oxo-2,3-dihydrofuran-5-acetate <=> 3-Oxoadipate. 2-Oxo-2,3-dihydrofuran-5-acetate + H2O <=> 3-Oxoadipate (R02991, EC 3.1.1.24). Catalysed by 3-oxoadipate enol-lactonase: AOC04_02100.

Reductive pentose phosphate cycle (Calvin cycle) (module M00165, partly present)
Step 1: CO2 + D-Ribulose 1,5-bisphosphate <=> 3-Phospho-D-glycerate. Reaction R00024. No gene is listed for this step.
Step 2: 3-Phospho-D-glycerate <=> 3-Phospho-D-glyceroyl phosphate. ATP + 3-Phospho-D-glycerate <=> ADP + 3-Phospho-D-glyceroyl phosphate (R01512, EC 2.7.2.3). Catalysed by phosphoglycerate kinase: AOC04_21850.
Step 3: 3-Phospho-D-glyceroyl phosphate <=> D-Glyceraldehyde 3-phosphate. D-Glyceraldehyde 3-phosphate + Orthophosphate + NAD+ <=> 3-Phospho-D-glyceroyl phosphate + NADH + H+ (R01061, EC 1.2.1.12). Catalysed by glyceraldehyde 3-phosphate dehydrogenase (phosphorylating): AOC04_03805, gapA (AOC04_14750).
Step 4: D-Glyceraldehyde 3-phosphate <=> Glycerone phosphate (R01015, EC 5.3.1.1). Catalysed by triosephosphate isomerase (TIM): AOC04_16800.
Step 5: D-Glyceraldehyde 3-phosphate + Glycerone phosphate <=> D-Fructose 1,6-bisphosphate. D-Fructose 1,6-bisphosphate <=> Glycerone phosphate + D-Glyceraldehyde 3-phosphate (R01068, EC 4.1.2.13). Catalysed by fructose-bisphosphate aldolase, class II: AOC04_21860.
Step 6: D-Fructose 1,6-bisphosphate <=> D-Fructose 6-phosphate. D-Fructose 1,6-bisphosphate + H2O <=> D-Fructose 6-phosphate + Orthophosphate (R00762, EC 3.1.3.11). Catalysed by fructose-1,6-bisphosphatase I: AOC04_18955.
Step 7: D-Fructose 6-phosphate + D-Glyceraldehyde 3-phosphate <=> D-Erythrose 4-phosphate + D-Xylulose 5-phosphate. Reaction R01067 (AOC04_21840), as in step 8 of module M00004.
Step 8: D-Erythrose 4-phosphate + Glycerone phosphate <=> Sedoheptulose 1,7-bisphosphate. Sedoheptulose 1,7-bisphosphate <=> Glycerone phosphate + D-Erythrose 4-phosphate (R01829, EC 4.1.2.13). Catalysed by fructose-bisphosphate aldolase, class II: AOC04_21860.
Step 9: From the product of step 7: D-Erythrose 4-phosphate + D-Fructose 6-phosphate <=> Sedoheptulose 7-phosphate + D-Glyceraldehyde 3-phosphate. Reaction R08575 (AOC04_05845), as in step 7 of module M00004.
Step 10: From the product of step 8: Sedoheptulose 1,7-bisphosphate <=> Sedoheptulose 7-phosphate. Reaction R01845. No gene is listed for this step.
Step 11: Sedoheptulose 7-phosphate + D-Glyceraldehyde 3-phosphate <=> D-Ribose 5-phosphate + D-Xylulose 5-phosphate. Reaction R01641 (AOC04_21840), as in step 6 of module M00004.
Step 12: D-Ribose 5-phosphate <=> D-Ribulose 5-phosphate. Reaction R01056 (AOC04_21330), as in step 5 of module M00004.
Step 13: From the product of step 11: D-Xylulose 5-phosphate <=> D-Ribulose 5-phosphate. Reaction R01529 (AOC04_22445), as in step 4 of module M00004.
Step 14: D-Ribulose 5-phosphate <=> D-Ribulose 1,5-bisphosphate. Reaction R01523. No gene is listed for this step.

Reductive citrate cycle (Arnon-Buchanan cycle) (module M00173, partly present)
Step 1: Acetyl-CoA <=> Pyruvate. Reaction R01196 or R10866. No gene is listed for this step.
Step 2: Pyruvate <=> Phosphoenolpyruvate. Reaction R00199 or R00206. No gene is listed for this step.
Step 3: Phosphoenolpyruvate <=> Oxaloacetate. Orthophosphate + Oxaloacetate <=> H2O + Phosphoenolpyruvate + CO2 (R00345, EC 4.1.1.31). Catalysed by phosphoenolpyruvate carboxylase: AOC04_15285.
Alternative to steps 2-3: Pyruvate <=> Oxaloacetate. ATP + Pyruvate + HCO3- <=> ADP + Orthophosphate + Oxaloacetate (R00344, EC 6.4.1.1). Catalysed by pyruvate carboxylase subunit A: AOC04_19995; pyruvate carboxylase subunit B: AOC04_19990.
Step 4: Oxaloacetate <=> (S)-Malate. Reaction R00342. No gene is listed for this step.
Step 5: (S)-Malate <=> Fumarate. Reaction R01082 (AOC04_14065, AOC04_04760, aspA), as in step 7 of module M00982.
Step 6: Fumarate <=> Succinate. Reaction R02164 (sdhA, sdhB, AOC04_04440, AOC04_04445), as in step 6 of module M00982.
Step 7: Succinate <=> Succinyl-CoA. ATP + Succinate + CoA <=> ADP + Orthophosphate + Succinyl-CoA (R00405, EC 6.2.1.5). Catalysed by succinyl-CoA synthetase alpha subunit: AOC04_04480; succinyl-CoA synthetase beta subunit: sucC (AOC04_04475).
Step 8: Succinyl-CoA <=> 2-Oxoglutarate. Reaction R01197. No gene is listed for this step.
Step 9: 2-Oxoglutarate <=> Isocitrate. Isocitrate + NADP+ <=> 2-Oxoglutarate + CO2 + NADPH + H+ (R00267, EC 1.1.1.42). Catalysed by isocitrate dehydrogenase: AOC04_04665.
Step 10: Isocitrate <=> cis-Aconitate. Isocitrate <=> cis-Aconitate + H2O (R01900, EC 4.2.1.3). Catalysed by aconitate hydratase 2 / 2-methylisocitrate dehydratase: AOC04_13810; aconitate hydratase A / 2-methylisocitrate dehydratase: AOC04_05120.
Step 11: cis-Aconitate <=> Citrate. Citrate <=> cis-Aconitate + H2O (R01325, EC 4.2.1.3). Catalysed by aconitate hydratase 2 / 2-methylisocitrate dehydratase: AOC04_13810; aconitate hydratase A / 2-methylisocitrate dehydratase: AOC04_05120.
Step 12: Citrate <=> (3S)-Citryl-CoA. Reaction R01322. No gene is listed for this step.
Step 13: (3S)-Citryl-CoA <=> Oxaloacetate + Acetyl-CoA. Reaction R00354. No gene is listed for this step.

Lysine degradation, bacteria, L-lysine => D-lysine => succinate (module M00960, partly present)
Step 1: L-Lysine <=> D-Lysine (R00460, EC 5.1.1.10). Catalysed by amino-acid racemase: AOC04_09650.
Step 2: D-Lysine <=> 6-Amino-2-oxohexanoate (R13034). Catalysed by D-lysine oxidase: AOC04_09955.
Step 3: 6-Amino-2-oxohexanoate => Delta1-Piperideine-2-carboxylate. 6-Amino-2-oxohexanoate <=> Delta1-Piperideine-2-carboxylate + H2O (R04175). Non-enzymatic.
Step 4: Delta1-Piperideine-2-carboxylate <=> L-Pipecolate. L-Pipecolate + NADP+ <=> Delta1-Piperideine-2-carboxylate + NADPH + H+ (R02203, EC 1.5.1.21). Catalysed by delta1-piperideine-2-carboxylate reductase: AOC04_09930.
Step 5: L-Pipecolate <=> (S)-2,3,4,5-Tetrahydropyridine-2-carboxylate. (S)-2,3,4,5-Tetrahydropyridine-2-carboxylate <=> L-Pipecolate (R08414). Catalysed by L-pipecolate oxidase: AOC04_17965.
Step 6: (S)-2,3,4,5-Tetrahydropyridine-2-carboxylate => L-2-Aminoadipate 6-semialdehyde. Reaction R02317. No gene is listed for this step.
Step 7: L-2-Aminoadipate 6-semialdehyde <=> L-2-Aminoadipate (R13037). Catalysed by L-aminoadipate-semialdehyde dehydrogenase: AOC04_17970.
Step 8: L-2-Aminoadipate <=> 2-Oxoadipate. Reaction R01939. No gene is listed for this step.
Step 9: 2-Oxoadipate <=> (R)-2-Hydroxyglutarate. Reaction R13011. No gene is listed for this step.
Step 10: (R)-2-Hydroxyglutarate <=> 2-Oxoglutarate (R13036, EC 1.1.-.-). Catalysed by (R)-2-hydroxyglutarate dehydrogenase: AOC04_10380.
Step 11: 2-Oxoglutarate <=> Succinate. Reaction R12216. No gene is listed for this step.

Galacturonate degradation, bacteria, galacturonate => pyruvate + glyceraldehyde-3P (module M00631, partly present)
Step 1: D-Galacturonate <=> D-Tagaturonate. Reaction R01983. No gene is listed for this step.
Step 2: D-Tagaturonate <=> D-Altronate. D-Altronate + NAD+ <=> D-Tagaturonate + NADH + H+ (R02555, EC 1.1.1.58). Catalysed by tagaturonate reductase: AOC04_01260.
Step 3: D-Altronate <=> 2-Dehydro-3-deoxy-D-gluconate. Reaction R01540. No gene is listed for this step.
Step 4: 2-Dehydro-3-deoxy-D-gluconate <=> 2-Dehydro-3-deoxy-6-phospho-D-gluconate. ATP + 2-Dehydro-3-deoxy-D-gluconate <=> ADP + 2-Dehydro-3-deoxy-6-phospho-D-gluconate (R01541, EC 2.7.1.45). Catalysed by 2-dehydro-3-deoxygluconokinase: AOC04_01175.
Step 5: 2-Dehydro-3-deoxy-6-phospho-D-gluconate <=> Pyruvate + D-Glyceraldehyde 3-phosphate. Reaction R05605 (AOC04_06190, AOC04_14680), as in step 4 of module M00008.

Dimethylsulfoniopropionate (DMSP) degradation, demethylation pathway, DMSP => methanethiol (module M00990, partly present)
Step 1: S,S-Dimethyl-beta-propiothetin <=> 3-(Methylthio)propanoate. Reaction R10333. No gene is listed for this step.
Step 2: 3-(Methylthio)propanoate <=> 3-(Methylthio)propanoyl-CoA. ATP + 3-(Methylthio)propanoate + CoA <=> AMP + Diphosphate + 3-(Methylthio)propanoyl-CoA (R10820, EC 6.2.1.44). Catalysed by 3-(methylthio)propionyl---CoA ligase: AOC04_09035.
Step 3: 3-(Methylthio)propanoyl-CoA <=> 3-(Methylthio)acryloyl-CoA. 3-(Methylthio)propanoyl-CoA + Acceptor <=> 3-(Methylthio)acryloyl-CoA + Reduced acceptor (R11130, EC 1.3.99.41). Catalysed by 3-(methylsulfanyl)propanoyl-CoA dehydrogenase: AOC04_22220, AOC04_22225.
Step 4: 3-(Methylthio)acryloyl-CoA <=> Methanethiol + Acetaldehyde. Reaction R10936. No gene is listed for this step.

Further reactions
Acetyl-CoA <=> Malonyl-CoA. ATP + Acetyl-CoA + HCO3- <=> ADP + Orthophosphate + Malonyl-CoA (R00742, EC 6.4.1.2). Catalysed by acetyl-CoA carboxylase, biotin carboxylase subunit: AOC04_17670; acetyl-CoA carboxylase carboxyl transferase subunit alpha: AOC04_15075; acetyl-CoA carboxylase carboxyl transferase subunit beta: AOC04_10040; acetyl-CoA carboxylase biotin carboxyl carrier protein: AOC04_17665.
3-Hydroxypropionyl-CoA <=> Propenoyl-CoA. 3-Hydroxypropionyl-CoA <=> Propenoyl-CoA + H2O (R03045, EC 4.2.1.17). Catalysed by enoyl-CoA hydratase: AOC04_06520, AOC04_07900; 3-hydroxyacyl-CoA dehydrogenase / enoyl-CoA hydratase / 3-hydroxybutyryl-CoA epimerase / enoyl-CoA isomerase: fadB.
2-Hydroxy-cis-hex-2,4-dienoate <=> 4-Hydroxy-2-oxohexanoic acid. 2-Hydroxy-cis-hex-2,4-dienoate + H2O <=> 4-Hydroxy-2-oxohexanoic acid (R05864, EC 4.2.1.132). Catalysed by 2-oxopent-4-enoate/cis-2-oxohex-4-enoate hydratase: AOC04_07835.
4-Hydroxy-2-oxohexanoic acid <=> Pyruvate + Propanal. Propanal + Pyruvate <=> 4-Hydroxy-2-oxohexanoic acid (R05298, EC 4.1.3.43). Catalysed by 4-hydroxy-2-oxovalerate/4-hydroxy-2-oxohexanoate aldolase: AOC04_07825.
Propanal <=> Propanoyl-CoA. Propanal + NAD+ + CoA <=> Propanoyl-CoA + NADH + H+ (R09097, EC 1.2.1.87). Catalysed by acetaldehyde/propanal dehydrogenase: AOC04_07830.
(R)-3-Hydroxybutanoyl-CoA <=> Crotonoyl-CoA. (R)-3-Hydroxybutanoyl-CoA <=> Crotonoyl-CoA + H2O (R03027, EC 4.2.1.55). Catalysed by 3-hydroxybutyryl-CoA dehydratase: AOC04_14660.
Oxaloacetate + Acetyl-CoA <=> Citrate. Citrate + CoA <=> Acetyl-CoA + H2O + Oxaloacetate (R00351, EC 2.3.3.1, 2.3.3.5). Catalysed by citrate synthase: gltA (AOC04_04435); 2-methylcitrate synthase: AOC04_02845.
Isocitrate <=> Oxalosuccinate. Isocitrate + NADP+ <=> Oxalosuccinate + NADPH + H+ (R01899, EC 1.1.1.42). Catalysed by isocitrate dehydrogenase: AOC04_04665.
Oxalosuccinate <=> 2-Oxoglutarate. Oxalosuccinate <=> 2-Oxoglutarate + CO2 (R00268, EC 1.1.1.42). Catalysed by isocitrate dehydrogenase: AOC04_04665.
2-Oxoglutarate <=> L-Glutamate. L-Glutamate + NADP+ + H2O <=> 2-Oxoglutarate + Ammonia + NADPH + H+ (R00248, EC 1.4.1.13, 1.4.1.4). Catalysed by glutamate dehydrogenase (NADP+): AOC04_00325; glutamate synthase (NADPH) large chain: gltB (AOC04_18630); glutamate synthase (NADPH) small chain: AOC04_18625.
Glycine <=> L-Serine. 5,10-Methylenetetrahydrofolate + Glycine + H2O <=> Tetrahydrofolate + L-Serine (R00945, EC 2.1.2.1). Catalysed by glycine hydroxymethyltransferase: glyA (AOC04_00310), glyA (AOC04_22060).
